A KEGG organism pathway
Organism: Escherichia coli LF82 (Prokaryotes > Bacteria > Enterobacteria > Escherichia)
The steps and any description are KEGG's general ones. This genome's genes are matched to them by orthology.

Reaction sequence 1:
(1) D-Erythrose 4-phosphate <=> 4-Phospho-D-erythronate. D-Erythrose 4-phosphate + NAD+ + H2O <=> 4-Phospho-D-erythronate + NADH + H+ (R01825, EC 1.2.1.72). Catalysed by D-erythrose 4-phosphate dehydrogenase: epd (LF82_0573).
(2) 4-Phospho-D-erythronate <=> 2-Oxo-3-hydroxy-4-phosphobutanoate. 4-Phospho-D-erythronate + NAD+ <=> 2-Oxo-3-hydroxy-4-phosphobutanoate + NADH + H+ (R04210, EC 1.1.1.290). Catalysed by erythronate-4-phosphate dehydrogenase: pdxB (LF82_1606).
(3) 2-Oxo-3-hydroxy-4-phosphobutanoate <=> O-Phospho-4-hydroxy-L-threonine. O-Phospho-4-hydroxy-L-threonine + 2-Oxoglutarate <=> 2-Oxo-3-hydroxy-4-phosphobutanoate + L-Glutamate (R05085, EC 2.6.1.52). Catalysed by phosphoserine aminotransferase: serC (LF82_2117).
(4) O-Phospho-4-hydroxy-L-threonine => 2-Amino-3-oxo-4-phosphonooxybutyrate. O-Phospho-4-hydroxy-L-threonine + NAD+ <=> 2-Amino-3-oxo-4-phosphonooxybutyrate + NADH + H+ (R05681, EC 1.1.1.262). Catalysed by 4-hydroxythreonine-4-phosphate dehydrogenase: pdxA (LF82_1605).
(5) 2-Amino-3-oxo-4-phosphonooxybutyrate => 3-Amino-2-oxopropyl phosphate. 2-Amino-3-oxo-4-phosphonooxybutyrate <=> 3-Amino-2-oxopropyl phosphate + CO2 (R07406, EC 1.1.1.262). Catalysed by 4-hydroxythreonine-4-phosphate dehydrogenase: pdxA.
(6) 3-Amino-2-oxopropyl phosphate => Pyridoxine phosphate. 3-Amino-2-oxopropyl phosphate + 1-Deoxy-D-xylulose 5-phosphate <=> Pyridoxine phosphate + Orthophosphate + 2 H2O (R05838, EC 2.6.99.2). Catalysed by pyridoxine 5-phosphate synthase: pdxJ (LF82_1608).
(7) Pyridoxine phosphate => Pyridoxal phosphate. Pyridoxine phosphate + Oxygen <=> Hydrogen peroxide + Pyridoxal phosphate (R00278, EC 1.4.3.5). Catalysed by pyridoxamine 5'-phosphate oxidase: pdxH (LF82_1607).

Further reactions:
* O-Phospho-4-hydroxy-L-threonine => 4-Hydroxy-L-threonine. O-Phospho-4-hydroxy-L-threonine + H2O <=> 4-Hydroxy-L-threonine + Orthophosphate (R05086, EC 4.2.3.1). Catalysed by threonine synthase: thrC (LF82_2261).
* Pyridoxine <=> Pyridoxal. Pyridoxine + NADP+ <=> Pyridoxal + NADPH + H+ (R01708, EC 1.1.1.65). Catalysed by pyridoxine 4-dehydrogenase: ydbC (LF82_2786).
* Pyridoxal => Pyridoxal phosphate. ATP + Pyridoxal <=> ADP + Pyridoxal phosphate (R00174, EC 2.7.1.35). Catalysed by pyridoxine kinase: pdxY (LF82_1610), pdxK (LF82_1609).
* Pyridoxine <=> Pyridoxal. Pyridoxine + Oxygen <=> Pyridoxal + Hydrogen peroxide (R01711, EC 1.4.3.5). Catalysed by pyridoxamine 5'-phosphate oxidase: pdxH.
* Pyridoxine => Pyridoxine phosphate. ATP + Pyridoxine <=> ADP + Pyridoxine phosphate (R01909, EC 2.7.1.35). Catalysed by pyridoxine kinase: pdxY, pdxK.
* Pyridoxamine phosphate => Pyridoxal phosphate. Pyridoxamine phosphate + H2O + Oxygen <=> Pyridoxal phosphate + Ammonia + Hydrogen peroxide (R00277, EC 1.4.3.5). Catalysed by pyridoxamine 5'-phosphate oxidase: pdxH.
* Pyridoxamine <=> Pyridoxal. Pyridoxamine + H2O + Oxygen <=> Pyridoxal + Ammonia + Hydrogen peroxide (R01710, EC 1.4.3.5). Catalysed by pyridoxamine 5'-phosphate oxidase: pdxH.
* Pyridoxamine => Pyridoxamine phosphate. ATP + Pyridoxamine <=> ADP + Pyridoxamine phosphate (R02493, EC 2.7.1.35). Catalysed by pyridoxine kinase: pdxY, pdxK.

This pathway is Vitamin B6 metabolism - Escherichia coli LF82.
KEGG pathway elf00750
Class: Metabolism > Metabolism of cofactors and vitamins

Modules complete in this genome:
* Pyridoxal phosphate biosynthesis, erythrose-4P => pyridoxal-P (M00124)
